Transport, peroxisome in Yarrowia lipolytica
Subsystem of Genome-scale model of Yarrowia lipolytica W29 (yhong075-sketch/iyali26_gem), a genome-scale metabolic model of Yarrowia lipolytica. It holds 49 reactions and 5 genes.

reaction | equation | compartment | EC | gene rule | PMID
octadecanoate (n-C18:0) transport | stearate [cytoplasm] ⇌ stearate [peroxisome] | several | - | - | -
4-hydroxy-2-oxoglutarate transport | 4-hydroxy-2-oxoglutarate [cytoplasm] ⇌ 4-hydroxy-2-oxoglutarate [peroxisome] | several | - | - | -
acetylcarnitine transport | O-acetylcarnitine [peroxisome] → O-acetylcarnitine [cytoplasm] | several | - | - | -
AKG transporter, peroxisome | 2-oxoglutarate [cytoplasm] ⇌ 2-oxoglutarate [peroxisome] | several | - | - | -
aspartate-glutamate transporter | L-aspartate [cytoplasm] + L-glutamate [peroxisome] ⇌ L-glutamate [cytoplasm] + L-aspartate [peroxisome] | several | - | - | -
carnitine transport | (R)-carnitine [cytoplasm] → (R)-carnitine [peroxisome] | several | - | - | -
carnitine-acetylcarnitine carrier | (R)-carnitine [cytoplasm] + O-acetylcarnitine [peroxisome] → O-acetylcarnitine [cytoplasm] + (R)-carnitine [peroxisome] | several | - | - | -
CO2 transport | carbon dioxide [cytoplasm] ⇌ carbon dioxide [peroxisome] | several | - | - | -
coenzyme A transport | coenzyme A [peroxisome] ⇌ coenzyme A [cytoplasm] | several | - | - | -
diphosphate transport | diphosphate [cytoplasm] ⇌ diphosphate [peroxisome] | several | - | - | -
decanoate (n-C10:0) transport, cytoplasm-peroxisome | decanoate [cytoplasm] ⇌ decanoate [peroxisome] | several | - | YALI1_C05386g | -
laurate (n-C12:0) transport, cytoplasm-peroxisome | laurate [cytoplasm] ⇌ laurate [peroxisome] | several | - | YALI1_C05386g | -
myristate (n-C14:0) transport, cytoplasm-peroxisome | myristate [cytoplasm] ⇌ myristate [peroxisome] | several | - | YALI1_C05386g | -
palmitate (n-C16:0) transport, cytoplasm-peroxisome | palmitate [cytoplasm] ⇌ palmitate [peroxisome] | several | - | YALI1_C05386g | -
palmitoleate (n-C16:1) transport, cytoplasm-peroxisome | palmitoleate [cytoplasm] ⇌ palmitoleate [peroxisome] | several | - | YALI1_C05386g | -
octanoate (n-C8:0) transport, cytoplasm-peroxisome | octanoate [cytoplasm] ⇌ octanoate [peroxisome] | several | - | YALI1_C05386g | -
glyoxylate transport | glyoxylate [cytoplasm] ⇌ glyoxylate [peroxisome] | several | - | - | -
L-erythro-4-hydroxyglutamate transport | erythro-4-hydroxy-L-glutamic acid [cytoplasm] ⇌ erythro-4-hydroxy-L-glutamic acid [peroxisome] | several | - | - | -
NMN transport | NMN [cytoplasm] ⇌ NMN [peroxisome] | several | - | - | -
O2 transport | oxygen [cytoplasm] ⇌ oxygen [peroxisome] | several | - | - | -
oxidized thioredoxin transport | TRX1-disulphide [cytoplasm] ⇌ TRX1-disulphide [peroxisome] | several | - | - | -
reduced thioredoxin transport | TRX1 [cytoplasm] ⇌ TRX1 [peroxisome] | several | - | - | -
tyrosine transport | L-tyrosine [cytoplasm] ⇌ L-tyrosine [peroxisome] | several | - | - | -
water diffusion | H2O [cytoplasm] ⇌ H2O [peroxisome] | several | - | - | -
fatty acyl-CoA transport via ABC system (C12:0) | H2O [cytoplasm] + ATP [cytoplasm] + lauroyl-CoA [cytoplasm] → phosphate [cytoplasm] + ADP [cytoplasm] + lauroyl-CoA [peroxisome] | several | - | YALI1_D05320g and COBRAProtein888 | -
fatty acyl-CoA transport via ABC system (C14:0) | H2O [cytoplasm] + ATP [cytoplasm] + myristoyl-CoA [cytoplasm] → phosphate [cytoplasm] + ADP [cytoplasm] + myristoyl-CoA [peroxisome] | several | - | YALI1_D05320g and COBRAProtein888 | -
fatty acyl-CoA transport via ABC system (C16:0) | H2O [cytoplasm] + ATP [cytoplasm] + palmitoyl-CoA [cytoplasm] → phosphate [cytoplasm] + ADP [cytoplasm] + palmitoyl-CoA [peroxisome] | several | - | YALI1_D05320g and COBRAProtein888 | -
fatty acyl-CoA transport via ABC system (C16:1) | H2O [cytoplasm] + ATP [cytoplasm] + palmitoleoyl-CoA [cytoplasm] → phosphate [cytoplasm] + ADP [cytoplasm] + palmitoleoyl-CoA [peroxisome] | several | - | YALI1_D05320g and COBRAProtein888 | -
Hexadecenoyl-CoA transport | Hexadecenoyl-CoA [cytoplasm] ⇌ palmitoleoyl-CoA [peroxisome] | several | 5.3.3.8 | - | -
fatty acyl-CoA transport via ABC system (C18:0) | H2O [cytoplasm] + ATP [cytoplasm] + stearoyl-CoA [cytoplasm] → phosphate [cytoplasm] + ADP [cytoplasm] + stearoyl-CoA [peroxisome] | several | - | YALI1_D05320g and COBRAProtein888 | -
fatty acyl-CoA transport via ABC system (C18:1) | H2O [cytoplasm] + ATP [cytoplasm] + oleoyl-CoA [cytoplasm] → phosphate [cytoplasm] + ADP [cytoplasm] + oleoyl-CoA [peroxisome] | several | - | YALI1_D05320g and COBRAProtein888 | -
fatty acyl-CoA transport via ABC system (C20:0) | H2O [cytoplasm] + ATP [cytoplasm] + icosanoyl-CoA [cytoplasm] → H+_p+1 [cytoplasm] + phosphate [cytoplasm] + ADP [cytoplasm] + icosanoyl-CoA [peroxisome] | several | - | YALI1_D05320g and COBRAProtein888 | -
H+ diffusion | H+_p+1 [cytoplasm] ⇌ H+_p+1 [peroxisome] | several | - | - | -
ADP/ATP transporter | H+_p+1 [peroxisome] + ATP [cytoplasm] + ADP [peroxisome] → H+_p+1 [cytoplasm] + ADP [cytoplasm] + ATP [peroxisome] | several | - | YALI1_E03623g | -
Acetate transport | Acetate [peroxisome] + H+_p+1 [cytoplasm] ⇌ acetate [cytoplasm] | several | - | - | -
AMP/ATP transporter | H+_p+1 [peroxisome] + ATP [cytoplasm] + AMP [peroxisome] → H+_p+1 [cytoplasm] + AMP [cytoplasm] + ATP [peroxisome] | several | - | YALI1_E03623g | -
fatty acyl-CoA transport via ABC system (C22:0) | H2O [cytoplasm] + ATP [cytoplasm] + docosanoyl-CoA [cytoplasm] → phosphate [cytoplasm] + ADP [cytoplasm] + docosanoyl-CoA [peroxisome] | several | - | YALI1_D05320g and COBRAProtein888 | -
fatty acyl-CoA transport via ABC system (C24:0) | H2O [cytoplasm] + ATP [cytoplasm] + tetracosanoyl-CoA [cytoplasm] → phosphate [cytoplasm] + ADP [cytoplasm] + tetracosanoyl-CoA [peroxisome] | several | - | YALI1_D05320g and COBRAProtein888 | -
fatty acyl-CoA transport via ABC system (C26:0) | H2O [cytoplasm] + ATP [cytoplasm] + hexacosanoyl-CoA [cytoplasm] → phosphate [cytoplasm] + ADP [cytoplasm] + hexacosanoyl-CoA [peroxisome] | several | - | YALI1_D05320g and COBRAProtein888 | -
butyrate (n-C4:0) transport, cytoplasm-peroxisome | butyrate [cytoplasm] ⇌ butyrate [peroxisome] | several | - | YALI1_C05386g | -
hexanoate (n-C6:0) transport, cytoplasm-peroxisome | hexanoate [cytoplasm] ⇌ hexanoate [peroxisome] | several | - | YALI1_C05386g or YALI1_E20016g | -
octadecenoate (n-C18:1) transport, cytoplasm-peroxisome | oleate [cytoplasm] ⇌ oleate [peroxisome] | several | - | YALI1_C05386g | -
fatty acyl-CoA transport via ABC system (C18:2) | H2O [cytoplasm] + ATP [cytoplasm] + linoleoyl-CoA [cytoplasm] → phosphate [cytoplasm] + ADP [cytoplasm] + linoleoyl-CoA [peroxisome] | several | - | YALI1_D05320g and COBRAProtein888 | -
octadecenoate (n-C18:1) transport, cytoplasm-peroxisome | linoleate [cytoplasm] ⇌ linoleate [peroxisome] | several | - | YALI1_C05386g | -
Glycolate transport | Glycolate [cytoplasm] ⇌ Glycolate [peroxisome] | several | - | - | -
Glycolate transport | hydrogen peroxide [cytoplasm] ⇌ Hydrogen peroxide [peroxisome] | several | - | - | -
citrate/isocitrate antiport | citrate [cytoplasm] + isocitrate [peroxisome] ⇌ citrate [peroxisome] + isocitrate [cytoplasm] | several | - | - | -
citrate/malate antiport | citrate [peroxisome] + (S)-malate [cytoplasm] ⇌ citrate [cytoplasm] + (S)-malate [peroxisome] | several | - | - | -
malate/oxaloacetate shuttle | oxaloacetate [cytoplasm] + (S)-malate [peroxisome] ⇌ oxaloacetate [peroxisome] + (S)-malate [cytoplasm] | several | - | - | -